# Cardiolipin Biosynthesis CL(a-13:0/i-18:0/i-24:0/a-17:0) (SMP0047498, PW048404)

Organism: Homo sapiens
Category: Disease

## Summary
Cardiolipin (CL) is an important component of the inner mitochondrial membrane where it constitutes about 20% of the total lipid composition. It is essential for the optimal function of numerous enzymes that are involved in mitochondrial energy metabolism. (Wikipedia) Cardiolipin biosynthesis occurs mainly in the mitochondria, but there also exists an alternative synthesis route for CDP-diacylglycerol that takes place in the endoplasmic reticulum. This second route may supplement this pathway. All membrane-localized enzymes are coloured dark green in the image. First, dihydroxyacetone phosphate (or glycerone phosphate) from glycolysis is used by the cytosolic enzyme glycerol-3-phosphate dehydrogenase [NAD(+)] to synthesize sn-glycerol 3-phosphate. Second, the mitochondrial outer membrane enzyme glycerol-3-phosphate acyltransferase esterifies an acyl-group to the sn-1 position of sn-glycerol 3-phosphate to form 1-acyl-sn-glycerol 3-phosphate (lysophosphatidic acid or LPA). Third, the enzyme 1-acyl-sn-glycerol-3-phosphate acyltransferase converts LPA into phosphatidic acid (PA or 1,2-diacyl-sn-glycerol 3-phosphate) by esterifying an acyl-group to the sn-2 position of the glycerol backbone. PA is then transferred to the inner mitochondrial membrane to continue cardiolipin synthesis. Fourth, magnesium-dependent phosphatidate cytidylyltransferase catalyzes the conversion of PA into CDP-diacylglycerol. Fifth, CDP-diacylglycerol--glycerol-3-phosphate 3-phosphatidyltransferase synthesizes phosphatidylglycerophosphate (PGP). Sixth, phosphatidylglycerophosphatase and protein-tyrosine phosphatase dephosphorylates PGP to form phosphatidylglycerol (PG). Last, cardiolipin synthase catalyzes the synthesis of cardiolipin by transferring a phosphatidyl group from a second CDP-diacylglycerol to PG. It requires a divalent metal cation cofactor. Newly synthesized cardiolipins undergo remodeling, a process carried out by the enzyme tafazzin. A mutated tafazzin gene disrupts this post-synthetic remodeling and causes Barth syndrome (BTHS), an X-linked human disease (PMID: 16973164). BTHS patients seem to lack acyl specificity and consequently, many potential cardiolipin species can exist (PMID: 16226238).

## Reactions
1. NADH + Dihydroxyacetone phosphate + Hydrogen Ion => NAD + Glycerol 3-phosphate; enzyme: Glycerol-3-phosphate dehydrogenase [NAD(+)], cytoplasmic (GPD1)
2. Anteisotridecanoyl-CoA + Glycerol 3-phosphate => Coenzyme A + LPA(a-13:0/0:0); enzyme: Glycerol-3-phosphate acyltransferase 1, mitochondrial (GPAM)
3. Isooctadecanoyl-CoA + LPA(a-13:0/0:0) => Coenzyme A + PA(a-13:0/i-18:0); enzyme: 1-acyl-sn-glycerol-3-phosphate acyltransferase epsilon (AGPAT5)
4. Cytidine triphosphate + PA(a-13:0/i-18:0) => CDP-DG(a-13:0/i-18:0) + Pyrophosphate; enzyme: Phosphatidate cytidylyltransferase 2 (CDS2); EC 2.7.7.41
5. CDP-DG(a-13:0/i-18:0) + Glycerol 3-phosphate => Cytidine monophosphate + PGP(a-13:0/i-18:0); enzyme: CDP-diacylglycerol--glycerol-3-phosphate 3-phosphatidyltransferase, mitochondrial (PGS1); EC 2.7.8.5
6. Water + PGP(a-13:0/i-18:0) => PG(a-13:0/i-18:0) + Phosphate; enzyme: Phosphatidylglycerophosphatase and protein-tyrosine phosphatase 1 (PTPMT1)
7. PG(a-13:0/i-18:0) + CDP-DG(i-24:0/a-17:0) => Cytidine monophosphate + CL(a-13:0/i-18:0/i-24:0/a-17:0); enzyme: Cardiolipin synthase (CRLS1)

## Linked pathways
Glycolysis via Dihydroxyacetone phosphate

## Proteins
Phosphatidate cytidylyltransferase 2 (CDS2, O95674); Cardiolipin synthase (CRLS1, Q9UJA2); CDP-diacylglycerol--glycerol-3-phosphate 3-phosphatidyltransferase, mitochondrial (PGS1, Q32NB8); Glycerol-3-phosphate acyltransferase 1, mitochondrial (GPAM, Q9HCL2); Glycerol-3-phosphate dehydrogenase [NAD(+)], cytoplasmic (GPD1, P21695); Phosphatidylglycerophosphatase and protein-tyrosine phosphatase 1 (PTPMT1, Q8WUK0); 1-acyl-sn-glycerol-3-phosphate acyltransferase epsilon (AGPAT5, Q9NUQ2)

## Metabolites
Anteisotridecanoyl-CoA; CDP-DG(a-13:0/i-18:0); CDP-DG(i-24:0/a-17:0); CL(a-13:0/i-18:0/i-24:0/a-17:0); Coenzyme A; Cytidine monophosphate; Cytidine triphosphate; Dihydroxyacetone phosphate; Glycerol 3-phosphate; Hydrogen Ion; Isooctadecanoyl-CoA; LPA(a-13:0/0:0); NAD; NADH; PA(a-13:0/i-18:0); PG(a-13:0/i-18:0); PGP(a-13:0/i-18:0); Phosphate; Pyrophosphate; Water

## References
PMID 16678169, PMID 21173190, PMID 22409430, PMID 18238778, PMID 16460752, PMID 24549054, PMID 7772607, PMID 14702039, PMID 17974005